iCW773_exchangefunction_psilocybin (27410/group-assignment-2021-Group-13-Psilocybin-production-in-Corynebacterium-glutamicum): Arginine and proline metabolism
Organism: Corynebacterium glutamicum ATCC 13032
21 reactions and 28 genes.
The model file names no subsystems; reactions are grouped by the subsystem or pathway that their identifiers have in BiGG, VMH, KEGG or MetaCyc, so a group may be only a fragment of its pathway.

1. aminopeptidase (pro-gly) (AMPTASEPG)
   H2O + L_Prolinylglycine -> Glycine + L_Proline  (cytosol)
   Genes: cg2662 or cg2419 Closed in the default model.

2. Proline dehydrogenase (PROD2), EC 1.5.-.-, 1.5.99.8
   Flavin adenine dinucleotide oxidized + L_Proline -> 1-Pyrroline-5-carboxylate + Flavin adenine dinucleotide reduced + H+  (cytosol)
   Genes: cg0129 Closed in the default model.

3. 1-pyrroline-5-carboxylate dehydrogenase (P5CD), EC 1.2.1.88, 1.5.1.12
   1-Pyrroline-5-carboxylate + 2 H2O + Nicotinamide adenine dinucleotide -> L_Glutamate + H+ + Nicotinamide adenine dinucleotide - reduced  (cytosol)
   Genes: cg0129

4. N-acetylglutamate synthase (ACGS), EC 2.3.1.1
   AcetyL_CoA + L_Glutamate -> N-AcetyL L glutamate + Coenzyme A + H+  (cytosol)
   Genes: cg1581

5. acetylglutamate kinase (ACGK), EC 2.7.2.8
   N-AcetyL L glutamate + ATP -> N-AcetyL_L_glutamyl 5-phosphate + ADP  (cytosol)
   Genes: cg1582

6. N-acetyL_g-glutamyL_phosphate reductase (AGPR), EC 1.2.1.38
   N-AcetyL_L_glutamyl 5-phosphate + H+ + Nicotinamide adenine dinucleotide phosphate - reduced -> N-AcetyL_L_glutamate 5_Semialdehyde + Nicotinamide adenine dinucleotide phosphate + Phosphate  (cytosol)
   Genes: cg1580

7. acetylornithine transaminase (ACOTA), EC 2.6.1.11
   N-AcetyL_L_glutamate 5_Semialdehyde + L_Glutamate -> N2-AcetyL L ornithine + 2-Oxoglutarate  (cytosol)
   Genes: cg1583

8. acetylornithine deacetylase (ACODA), EC 3.5.1.14, 3.5.1.16
   N2-AcetyL L ornithine + H2O -> Acetate + Ornithine  (cytosol)
   Genes: cg3131

9. ornithine carbamoyltransferase (OCBT), EC 2.1.3.3
   Carbamoyl phosphate + Ornithine -> L_Citrulline + H+ + Phosphate  (cytosol)
   Genes: cg1584

10. argininosuccinate synthase (ARGSS), EC 6.3.4.5
   L_Aspartate + ATP + L_Citrulline -> AMP + N(omega)-(L_Arginino)succinate + H+ + Diphosphate  (cytosol)
   Genes: cg1586

11. argininosuccinate lyase (ARGSL), EC 4.3.2.1
   N(omega)-(L_Arginino)succinate -> L_Arginine + Fumarate  (cytosol)
   Genes: cg1588

12. 4-aminobutyrate transaminase (ABTA), EC 2.6.1.19
   4-Aminobutanoate + 2-Oxoglutarate -> L_Glutamate + Succinic semialdehyde  (cytosol)
   Genes: cg0566

13. glutamate 5-kinase (GLU5K), EC 2.7.2.11
   ATP + L_Glutamate -> ADP + L_Glutamate 5-phosphate  (cytosol)
   Genes: cg2588

14. glutamate-5_Semialdehyde dehydrogenase (G5SD), EC 1.2.1.41
   L_Glutamate 5-phosphate + H+ + Nicotinamide adenine dinucleotide phosphate - reduced -> L_Glutamate 5_Semialdehyde + Nicotinamide adenine dinucleotide phosphate + Phosphate  (cytosol)
   Genes: cg2586

15. L_glutamate 5_Semialdehyde dehydratase (spontaneous) (G5SADs)
   L_Glutamate 5_Semialdehyde -> 1-Pyrroline-5-carboxylate + H2O + H+  (cytosol)

16. pyrroline-5-carboxylate reductase (P5CR), EC 1.5.1.2
   1-Pyrroline-5-carboxylate + 2 H+ + Nicotinamide adenine dinucleotide phosphate - reduced -> Nicotinamide adenine dinucleotide phosphate + L_Proline  (cytosol)
   Genes: cg0490

17. succinate_Semialdehyde dehydrogenase (NADP) (SSALy), EC 1.2.1.16, 1.2.1.79
   H2O + Nicotinamide adenine dinucleotide phosphate + Succinic semialdehyde -> 2 H+ + Nicotinamide adenine dinucleotide phosphate - reduced + Succinate  (cytosol)
   Genes: cg0067 or cg0567 or cg3004

18. carbamoyL_phosphate synthase (glutamine-hydrolysing) (CBPS), EC 6.3.5.5
   2 ATP + L_Glutamine + H2O + Bicarbonate -> 2 ADP + Carbamoyl phosphate + L_Glutamate + 2 H+ + Phosphate  (cytosol)
   Genes: cg1813 and cg1814

19. spermidine synthase (SPMS), EC 2.5.1.16
   S-Adenosylmethioninamine + Putrescine -> 5_Methylthioadenosine + H+ + Spermidine  (cytosol)
   Genes: cg2990 Closed in the default model.

20. Spermidine acetyltransferase (SPMDAT1), EC 2.3.1.57
   AcetyL_CoA + Spermidine -> N1-Acetylspermidine + Coenzyme A + H+  (cytosol)
   Genes: cg1394 Closed in the default model.

21. Spermidine acetyltransferase (N8) (SPMDAT2), EC 2.3.1.57, 2.6.1.29
   AcetyL_CoA + Spermidine -> Coenzyme A + H+ + N8-Acetylspermidine  (cytosol)
   Genes: cg0155 or cg0220 or cg0627 or cg0659 or cg1175 or cg3035 Closed in the default model.